# Aminoacyl-tRNA biosynthesis - Bifidobacterium longum subsp. longum F8
KEGG pathway blg00970
Organism: Bifidobacterium longum subsp. longum F8 (Prokaryotes > Bacteria > Actinomycetota > Bifidobacterium)
The steps and any description are KEGG's general ones. This genome's genes are matched to them by orthology.
Class: Genetic Information Processing > Translation

Reactions
* L-Asparaginyl-tRNA(Asn) => L-Aspartyl-tRNA(Asn). L-Asparaginyl-tRNA(Asn) + L-Glutamate + Orthophosphate + ADP <=> L-Aspartyl-tRNA(Asn) + L-Glutamine + ATP + H2O (R04212, EC 6.3.5.6). Catalysed by aspartyl-tRNA(Asn)/glutamyl-tRNA(Gln) amidotransferase subunit A: BIL_17210; aspartyl-tRNA(Asn)/glutamyl-tRNA(Gln) amidotransferase subunit B: BIL_17200; aspartyl-tRNA(Asn)/glutamyl-tRNA(Gln) amidotransferase subunit C: BIL_17220.
* Glutaminyl-tRNA => L-Glutamyl-tRNA(Gln). Glutaminyl-tRNA + L-Glutamate + Orthophosphate + ADP <=> L-Glutamyl-tRNA(Gln) + L-Glutamine + ATP + H2O (R03905, EC 6.3.5.7). Catalysed by aspartyl-tRNA(Asn)/glutamyl-tRNA(Gln) amidotransferase subunit A: BIL_17210; aspartyl-tRNA(Asn)/glutamyl-tRNA(Gln) amidotransferase subunit B: BIL_17200; aspartyl-tRNA(Asn)/glutamyl-tRNA(Gln) amidotransferase subunit C: BIL_17220.
* L-Glutamate => L-Glutamyl-tRNA(Glu). tRNA(Glu) + L-Glutamate + ATP <=> L-Glutamyl-tRNA(Glu) + Diphosphate + AMP (R05578, EC 6.1.1.17). Catalysed by glutamyl-tRNA synthetase: BIL_17780.

Other genes on the map
* BIL_T_20350: BIL_T_20350 [K14218]
* BIL_T_20360: BIL_T_20360 [K14218]
* BIL_T_20470: BIL_T_20470 [K14218]
* BIL_T_20670: BIL_T_20670 [K14218]
* BIL_T_20550: BIL_T_20550 [K14219]
* BIL_T_20590: BIL_T_20590 [K14219]
* BIL_T_20620: BIL_T_20620 [K14219]
* BIL_T_20630: BIL_T_20630 [K14219]
* BIL_T_20800: BIL_T_20800 [K14219]
* BIL_T_20640: BIL_T_20640 [K14220]
* BIL_T_20650: BIL_T_20650 [K14220]
* BIL_T_20660: BIL_T_20660 [K14220]
* BIL_T_20760: BIL_T_20760 [K14221]
* BIL_T_20780: BIL_T_20780 [K14221]
* BIL_T_20280: BIL_T_20280 [K14222]
* BIL_T_20340: BIL_T_20340 [K14223]
* BIL_T_20510: BIL_T_20510 [K14223]
* BIL_T_20250: BIL_T_20250 [K14224]
* BIL_T_20500: BIL_T_20500 [K14224]
* BIL_T_20270: BIL_T_20270 [K14225]
* BIL_T_20310: BIL_T_20310 [K14225]
* BIL_T_20490: BIL_T_20490 [K14225]
* BIL_T_20560: BIL_T_20560 [K14225]
* BIL_T_20690: BIL_T_20690 [K14225]
* BIL_T_20380: BIL_T_20380 [K14226]
* BIL_T_20460: BIL_T_20460 [K14227]
* BIL_T_20330: BIL_T_20330 [K14228]
* BIL_T_20400: BIL_T_20400 [K14228]
* BIL_T_20450: BIL_T_20450 [K14228]
* BIL_T_20600: BIL_T_20600 [K14228]
* BIL_T_20610: BIL_T_20610 [K14228]
* BIL_T_20520: BIL_T_20520 [K14229]
* BIL_T_20530: BIL_T_20530 [K14229]
* BIL_T_20420: BIL_T_20420 [K14230]
* BIL_T_20720: BIL_T_20720 [K14230]
* BIL_T_20790: BIL_T_20790 [K14230]
* BIL_T_20770: BIL_T_20770 [K14231]
* BIL_T_20260: BIL_T_20260 [K14232]
* BIL_T_20320: BIL_T_20320 [K14232]
* BIL_T_20370: BIL_T_20370 [K14232]
* BIL_T_20430: BIL_T_20430 [K14233]
* BIL_T_20540: BIL_T_20540 [K14233]
* BIL_T_20730: BIL_T_20730 [K14233]
* BIL_T_20740: BIL_T_20740 [K14233]
* BIL_T_20750: BIL_T_20750 [K14233]
* BIL_T_20390: BIL_T_20390 [K14234]
* BIL_T_20410: BIL_T_20410 [K14234]
* BIL_T_20440: BIL_T_20440 [K14234]
* BIL_T_20480: BIL_T_20480 [K14234]
* BIL_T_20710: BIL_T_20710 [K14234]
* BIL_T_20680: BIL_T_20680 [K14235]
* BIL_T_20700: BIL_T_20700 [K14236]
* BIL_T_20290: BIL_T_20290 [K14237]
* BIL_T_20300: BIL_T_20300 [K14237]
* BIL_T_20570: BIL_T_20570 [K14237]
* BIL_T_20580: BIL_T_20580 [K14237]
* BIL_T_20810: BIL_T_20810 [K14237]
